One subsystem of NparisiiERTm1 (maureencarey/paradigm), a genome-scale metabolic model of an organism or community that the file does not name: 18 reactions and 12 genes.
The model file names no subsystems; reactions are grouped by the subsystem or pathway that their identifiers have in BiGG, VMH, KEGG or MetaCyc, so a group may be only a fragment of its pathway.

1. Acetate-CoA ligase (ADP-forming), EC 6.2.1.13
   ATP + CoA + Propionate (n-C3:0) → ADP + Phosphate + Propanoyl-CoA  (cytosol)
   Genes: NEPG_00213-t26_1-p1

2. L-fucose isomerase, EC 5.3.1.3
   D Arabinose → D-Ribulose  (cytosol)
   Genes: NEPG_01289-t26_1-p1

3. Glycerol-3-phosphate dehydrogenase (NADP), EC 1.1.1.94
   Glycerol 3-phosphate + NADP+ → Dihydroxyacetone phosphate + H+ + NADPH  (cytosol)
   Genes: NEPG_02124-t26_1-p1

4. Phosphofructokinase, EC 2.7.1.56, 2.7.1.11, 2.7.1.144
   ATP + D-Tagatose 6-phosphate → ADP + H+ + D-Tagatose 1,6-biphosphate  (cytosol)
   Genes: (NEPG_01496-t26_1-p1 and NEPG_01496-t26_1-p1) or NEPG_01496-t26_1-p1

5. 2,5-diketo-D-gluconate reductase
   2,5-diketo-D-gluconate + H+ + NADPH → 2-Dehydro-L-gulonate + NADP+  (cytosol)
   Genes: NEPG_00568-t26_1-p1

6. Phosphomannomutase, EC 5.4.2.8
   D-Mannose 1-phosphate → D-Mannose 6-phosphate  (cytosol)
   Genes: NEPG_00174-t26_1-p1 or NEPG_02059-t26_1-p1

7. Mannose-6-phosphate isomerase, EC 5.3.1.8
   D-Mannose 6-phosphate → D-Fructose 6-phosphate  (cytosol)
   Genes: NEPG_02059-t26_1-p1

8. Glycogen  starch  synthase
   H2O + UDPglucose → 1 4 alpha D Glucosyl n + H+ + UDP  (cytosol)

9. Alpha-amylase
   1,4-alpha-D-glucan → Maltohexaose  (cytosol)

10. Maltodextrin phosphorylase (maltohexaose), EC 2.4.1.1
   Maltohexaose + Phosphate → D-Glucose 1-phosphate + Maltopentaose  (cytosol)

11. Phosphoglucomutase, EC 5.4.2.8, 5.4.2.2, 5.4.2.5
   D-Glucose 1-phosphate → D-Glucose 6-phosphate  (cytosol)
   Genes: NEPG_02523-t26_1-p1

12. Alpha,alpha-trehalose-phosphate synthase (UDP-forming), EC 2.4.1.15
   D-Glucose 6-phosphate + UDPglucose → H+ + Alpha,alpha'-Trehalose 6-phosphate + UDP  (cytosol)
   Genes: (NEPG_00468-t26_1-p1 and NEPG_02079-t26_1-p1) or NEPG_02079-t26_1-p1

13. Trehalose-phosphatase, EC 3.1.3.12
   H2O + Alpha,alpha'-Trehalose 6-phosphate → Phosphate + Trehalose  (cytosol)
   Genes: (NEPG_00468-t26_1-p1 and NEPG_02079-t26_1-p1) or NEPG_00468-t26_1-p1

14. Alpha,alpha-trehalase, EC 3.2.1.28
   H2O + Trehalose → 2 D-Glucose  (cytosol)
   Genes: NEPG_00720-t26_1-p1 or NEPG_02209-t26_1-p1

15. Amylomaltase (maltopentaose), EC 2.4.1.25
   Maltose + Maltopentaose → D-Glucose + Maltohexaose  (cytosol)

16. Maltodextrin phosphorylase (maltopentaose), EC 2.4.1.1
   Maltopentaose + Phosphate → D-Glucose 1-phosphate + Maltotetraose  (cytosol)

17. Maltooligosyltrehalose synthase (maltotetraose)
   Maltotetraose → Maltosyltrehalose  (cytosol)

18. Maltooligosyltrehalose trehalohydrolase (maltosyltrehalose)
   H2O + Maltosyltrehalose → Maltose + Trehalose  (cytosol)

Genes: NEPG_00213-t26_1-p1, NEPG_00720-t26_1-p1, NEPG_02209-t26_1-p1, NEPG_01289-t26_1-p1, NEPG_02124-t26_1-p1, NEPG_02059-t26_1-p1, NEPG_01496-t26_1-p1, NEPG_00468-t26_1-p1, NEPG_02079-t26_1-p1, NEPG_00568-t26_1-p1, NEPG_02523-t26_1-p1, NEPG_00174-t26_1-p1

Subsystem: Alternate Carbon Metabolism